Cardiolipin Biosynthesis CL(14:0/14:0/16:1(9Z)/20:0) (PW008195)

Organism: Saccharomyces cerevisiae S288C
Source: YMDB

Proteins:
Probable 1-acyl-sn-glycerol-3-phosphate acyltransferase (SLC1, YDL052C, P33333); Glycerol-3-phosphate O-acyltransferase 1 (GPT1, YBL011W, P32784); Glycerol-3-phosphate O-acyltransferase 2 (GPT2, YKR067W, P36148); Lysophospholipid acyltransferase (ALE1, YOR175C, Q08548); CDP-diacylglycerol--glycerol-3-phosphate 3-phosphatidyltransferase (PGS1, YCL004W, P25578); Phosphatidate cytidylyltransferase (CDS1, YBR029C, P38221); Cardiolipin synthase (CRD1, YDL142C, Q07560); Lipase 5 (TGL5, YOR081C, Q12043); Lipase 4 (TGL4, YKR089C, P36165); Phosphatidylglycerophosphatase GEP4, mitochondrial (GEP4, YHR100C, P38812); Taz1p (N1NWI7); Cld1p (N1P9W4); Mitochondrial distribution and morphology protein 35 (MDM35, YKL053C-A, O60200); Mitochondrial distribution and morphology protein 10 (MDM10, YAL010C, P18409); Maintenance of mitochondrial morphology protein 1 (MMM1, YLL006W, P41800); Mitochondrial distribution and morphology protein 34 (MDM34, YGL219C, P53083); Phosphatidate cytidylyltransferase, mitochondrial (TAM41, YGR046W, P53230); Protein UPS1, mitochondrial (UPS1, YLR193C, Q05776); Lysophosphatidic acid:oleoyl-CoA acyltransferase 1 (LOA1, YPR139C, Q06508); Mitochondrial distribution and morphology protein 12 (MDM12, YOL009C, Q92328)

Metabolites:
Coenzyme A; Glycerol 3-phosphate; Pyrophosphate; LPA(16:0/0:0); Cytidine triphosphate; Palmityl-CoA; Dihydroxyacetone phosphate; Cytidine monophosphate; NADPH; NADP; hexadec-2-enoyl-CoA; palmitoyl-CoA; hydron; water; phosphate; PA(16:0/16:1(9Z)); CL(14:0/14:0/16:1(9Z)/20:0); 1-MLCL(0:0/14:0/14:0/16:1(9Z)); 2-MLCL(14:0/14:0/16:1(9Z)/0:0); CDP-DG(14:0/14:0); CDP-DG(16:1(9Z)/20:0); PA(14:0/14:0); PG(14:0/14:0); Glycerone phosphate; PGP(14:0/14:0)

Reactions of these enzymes among the pathway's metabolites:
1. PA(14:0/14:0) + hydron + Cytidine triphosphate => Pyrophosphate + CDP-DG(14:0/14:0); enzyme: Phosphatidate cytidylyltransferase (CDS1), Phosphatidate cytidylyltransferase, mitochondrial (TAM41)
2. CDP-DG(14:0/14:0) + Glycerol 3-phosphate => PGP(14:0/14:0) + hydron + Cytidine monophosphate; enzyme: CDP-diacylglycerol--glycerol-3-phosphate 3-phosphatidyltransferase (PGS1)
3. PGP(14:0/14:0) + water => phosphate + PG(14:0/14:0); enzyme: Phosphatidylglycerophosphatase GEP4, mitochondrial (GEP4)
4. PG(14:0/14:0) + CDP-DG(16:1(9Z)/20:0) => Cytidine monophosphate + Hydrogen Ion + CL(14:0/14:0/16:1(9Z)/20:0); enzyme: Cardiolipin synthase (CRD1)
5. CL(14:0/14:0/16:1(9Z)/20:0) => 1-MLCL(0:0/14:0/14:0/16:1(9Z)); enzyme: Cld1p (N1P9W4)
6. 2-MLCL(14:0/14:0/16:1(9Z)/0:0) => CL(14:0/14:0/16:1(9Z)/20:0); enzyme: Taz1p (N1NWI7)